One subsystem of AGORA 1.03 Kurthia massiliensis JC30, a genome-scale metabolic model of Kurthia massiliensis JC30: 8 reactions and 7 genes.

1. acetyl-CoA C-acyltransferase (butanoyl-CoA) (r), EC 2.3.1.16, 2.3.1.9
   Acetyl-CoA + Butanoyl-CoA <-> 3-Oxohexanoyl-CoA + CoA  (cytosol)
   Genes: g.23348.CDS.754 or (g.23348.CDS.2657 or g.23348.CDS.2752 or g.23348.CDS.1370) or (g.23348.CDS.1370 or g.23348.CDS.2752 or g.23348.CDS.2657)

2. acetyl-CoA C-acyltransferase (hexanoyl-CoA) (r), EC 2.3.1.9
   Acetyl-CoA + Hexanoyl-CoA (n-C6:0CoA) <-> 3-Oxooctanoyl-CoA + CoA  (cytosol)
   Genes: g.23348.CDS.754 or (g.23348.CDS.1370 or g.23348.CDS.2752 or g.23348.CDS.2657)

3. acetyl-CoA C-acyltransferase (octanoyl-CoA) (r), EC 2.3.1.16, 2.3.1.9
   Acetyl-CoA + Octanoyl-CoA (n-C8:0CoA) <-> 3-Oxodecanoyl-CoA + CoA  (cytosol)
   Genes: g.23348.CDS.754 or (g.23348.CDS.2657 or g.23348.CDS.1370 or g.23348.CDS.2752)

4. acetyl-CoA C-acyltransferase (decanoyl-CoA) (r), EC 2.3.1.9
   Acetyl-CoA + Decanoyl-CoA (n-C10:0CoA) <-> 3-Oxododecanoyl-CoA + CoA  (cytosol)
   Genes: g.23348.CDS.754 or (g.23348.CDS.2657 or g.23348.CDS.1370 or g.23348.CDS.2752)

5. acetyl-CoA C-acyltransferase (dodecanoyl-CoA) (r), EC 2.3.1.16, 2.3.1.9
   Acetyl-CoA + Dodecanoyl-CoA (n-C12:0CoA) <-> 3-Oxotetradecanoyl-CoA + CoA  (cytosol)
   Genes: g.23348.CDS.754 or (g.23348.CDS.1370 or g.23348.CDS.2752 or g.23348.CDS.2657)

6. acetyl-CoA C-acyltransferase (tetradecanoyl-CoA) (r), EC 2.3.1.155, 2.3.1.16, 2.3.1.9
   Acetyl-CoA + Tetradecanoyl-CoA (n-C14:0CoA) <-> 3-oxopalmitoyl-CoA(4-) + CoA  (cytosol)
   Genes: g.23348.CDS.754 or (g.23348.CDS.2657 or g.23348.CDS.1370 or g.23348.CDS.2752)

7. Acetyl Coenzyme A Acp Transacylase, EC 2.3.1.-, 2.3.1.179, 2.3.1.180
   acyl carrier protein + Acetyl-CoA <-> Acetyl-ACP + CoA  (cytosol)
   Genes: g.23348.CDS.888 and g.23348.CDS.489

8. Malonyl Coenzyme A-Acp Transacylase, EC 2.3.1.-, 2.3.1.0, 2.3.1.39
   acyl carrier protein + Malonyl-CoA <-> CoA + Malonyl-[acyl-carrier protein]  (cytosol)
   Genes: g.23348.CDS.34

Subsystem: Fatty acid oxidation